Folate Metabolism in an organism or community that the file does not name
Subsystem of iAF1260_fromGAMS (auz107/DS_Lab), a genome-scale metabolic model of an organism or community that the file does not name. It holds 7 reactions.
The model file names no subsystems; reactions are grouped by the subsystem or pathway that their identifiers have in BiGG, VMH, KEGG or MetaCyc, so a group may be only a fragment of its pathway.

reaction | equation | compartment | EC | gene rule | PMID
DHNPA2: dihydroneopterin aldolase | Dihydroneopterin → Glycolaldehyde + 6-hydroxymethyl dihydropterin | cytosol | - | - | -
GCALDD: Glycolaldehyde dehydrogenase | H2O [periplasm] + Nicotinamide adenine dinucleotide [cytosol] + Glycolaldehyde [cytosol] → 2 H+ [periplasm] + Glycolate [periplasm] + Nicotinamide adenine dinucleotide - reduced [cytosol] | several | 1.2.1.21 | - | -
FTHFD: formyltetrahydrofolate deformylase | H2O [periplasm] + 10-Formyltetrahydrofolate [cytosol] → 5,6,7,8-Tetrahydrofolate [cytosol] + Formate [periplasm] + H+ [periplasm] | several | 3.5.1.10 | - | -
GLYCL: Glycine Cleavage System | Glycine [periplasm] + 5,6,7,8-Tetrahydrofolate [cytosol] + Nicotinamide adenine dinucleotide [cytosol] → 5,10-Methylenetetrahydrofolate [cytosol] + CO2 [periplasm] + Ammonium [periplasm] + Nicotinamide adenine dinucleotide - reduced [cytosol] | several | 1.4.4.2, 1.8.1.4, 2.1.2.10 | - | -
MTHFD: methylenetetrahydrofolate dehydrogenase (NADP) | Nicotinamide adenine dinucleotide phosphate + 5,10-Methylenetetrahydrofolate ⇌ 5,10-Methenyltetrahydrofolate + Nicotinamide adenine dinucleotide phosphate - reduced | cytosol | 1.5.1.5 | - | -
MTHFC: methenyltetrahydrofolate cyclohydrolase | 5,10-Methenyltetrahydrofolate [cytosol] + H2O [periplasm] ⇌ 10-Formyltetrahydrofolate [cytosol] + H+ [periplasm] | several | 1.5.1.15, 3.5.4.9 | - | -
MTHFR2: _5,10-methylenetetrahydrofolate reductase (NADH) | Nicotinamide adenine dinucleotide - reduced [cytosol] + 5,10-Methylenetetrahydrofolate [cytosol] + 2 H+ [periplasm] → 5-Methyltetrahydrofolate [cytosol] + Nicotinamide adenine dinucleotide [cytosol] | several | 1.5.1.20 | - | -